Citrate cycle (TCA cycle) in Pseudoalteromonas spongiae UST010723-006
Subsystem of KBase model GCF_000238255.3, a genome-scale metabolic model of Pseudoalteromonas spongiae UST010723-006. It holds 12 reactions and 13 genes.
The model file names no subsystems; reactions are grouped by the subsystem or pathway that their identifiers have in BiGG, VMH, KEGG or MetaCyc, so a group may be only a fragment of its pathway.

reaction | equation | compartment | EC | gene rule | PMID
rxn00248_c0: (S)-malate:NAD+ oxidoreductase | NAD + L-Malate <-> NADH + Oxaloacetate + H+ | cytosol | 1.1.1.299, 1.1.1.37 | PSPO_RS10510 | -
rxn00256_c0: acetyl-CoA:oxaloacetate C-acetyltransferase (thioester-hydrolysing) | H2O + Acetyl-CoA + Oxaloacetate -> CoA + H+ + Citrate | cytosol | 2.3.3.1, 2.3.3.16, 2.3.3.3 | PSPO_RS07545 | -
rxn00974_c0: citrate hydro-lyase (cis-aconitate-forming) | Citrate <-> H2O + cis-Aconitate | cytosol | 4.2.1.3, 4.2.1.4 | PSPO_RS18770 and PSPO_RS13315 | -
rxn01388_c0: isocitrate hydro-lyase (cis-aconitate-forming) | Isocitrate <-> H2O + cis-Aconitate | cytosol | 4.2.1.3 | PSPO_RS18770 and PSPO_RS13315 | -
rxn00285_c0: Succinate:CoA ligase (ADP-forming) | ATP + CoA + Succinate <-> ADP + Phosphate + Succinyl-CoA | cytosol | 6.2.1.5 | PSPO_RS07505 and PSPO_RS07510 | -
rxn01872_c0: succinyl-CoA:enzyme N6-(dihydrolipoyl)lysine S-succinyltransferase | Succinyl-CoA + Dihydrolipoamide <-> CoA + S-Succinyldihydrolipoamide | cytosol | 2.3.1.61 | PSPO_RS07515 | -
rxn02376_c0: 3-Carboxy-1-hydroxypropyl-ThPP:lipoamde | Lipoamide + 3-Carboxy-1-hydroxypropyl-ThPP <-> TPP + S-Succinyldihydrolipoamide | cytosol | 1.2.4.2 | PSPO_RS07520 | -
rxn00441_c0: 2-Oxoglutarate:Thiamin diphosphate 2-oxidoreductase(decarboxylating | 2-Oxoglutarate + TPP + H+ -> CO2 + 3-Carboxy-1-hydroxypropyl-ThPP | cytosol | 1.2.4.2 | PSPO_RS07520 | -
rxn00505_c0: Isocitrate:NAD+ oxidoreductase (decarboxylating) | NAD + Isocitrate -> NADH + CO2 + 2-Oxoglutarate | cytosol | 1.1.1.286, 1.1.1.41 | PSPO_RS18005 | -
rxn00799_c0: (S)-malate hydro-lyase (fumarate-forming) | L-Malate <-> H2O + Fumarate | cytosol | 4.2.1.2 | PSPO_RS05880 or PSPO_RS17500 | -
rxn01387_c0: Isocitrate:NADP+ oxidoreductase (decarboxylating) | NADP + Isocitrate <-> NADPH + H+ + Oxalosuccinate | cytosol | 1.1.1.42 | PSPO_RS06690 and PSPO_RS06800 | -
rxn00199_c0: oxalosuccinate carboxy-lyase (2-oxoglutarate-forming) | H+ + Oxalosuccinate -> CO2 + 2-Oxoglutarate | cytosol | 1.1.1.42, 4.1.1.- | PSPO_RS06690 and PSPO_RS06800 | -

Genes: PSPO_RS06690, PSPO_RS06800, PSPO_RS07520, PSPO_RS07515, PSPO_RS10510, PSPO_RS07505, PSPO_RS07510, PSPO_RS18005, PSPO_RS05880, PSPO_RS17500, PSPO_RS18770, PSPO_RS13315, PSPO_RS07545